Metabolic pathways - Phaeobacter porticola (part 2 of 8)
KEGG pathway php01100
Organism: Phaeobacter porticola (Prokaryotes > Bacteria > Alphaproteobacteria > Phaeobacter)
Projected from a reference pathway through KEGG orthologs, so not all of it need apply to this organism.

Cobalamin biosynthesis, aerobic, uroporphyrinogen III => precorrin 2 => cobyrinate a,c-diamide (module M00925, complete in this genome):
Step 10: Hydrogenobyrinate <=> Hydrogenobyrinate a,c diamide. Hydrogenobyrinate + 2 L-Glutamine + 2 ATP + 2 H2O <=> Hydrogenobyrinate a,c diamide + 2 Orthophosphate + 2 L-Glutamate + 2 ADP (R05224, EC 6.3.5.9). Catalysed by cobyrinic acid a,c-diamide synthase: PhaeoP97_00775.
Step 11: Hydrogenobyrinate a,c diamide <=> Cob(II)yrinate a,c diamide. Hydrogenobyrinate a,c diamide + Cobalt ion + ATP + H2O <=> Cob(II)yrinate a,c diamide + Orthophosphate + ADP + H+ (R05227, EC 6.6.1.2). Catalysed by cobaltochelatase CobN: cobN (PhaeoP97_00784); cobaltochelatase CobS: cobS (PhaeoP97_00948); cobaltochelatase CobT: cobT2 (PhaeoP97_00946).

Lysine biosynthesis, succinyl-DAP pathway, aspartate => lysine (module M00016, complete in this genome):
Step 1: L-Aspartate <=> 4-Phospho-L-aspartate. ATP + L-Aspartate <=> ADP + 4-Phospho-L-aspartate (R00480, EC 2.7.2.4). Catalysed by aspartate kinase: lysC (PhaeoP97_02220).
Step 2: 4-Phospho-L-aspartate <=> L-Aspartate 4-semialdehyde. L-Aspartate 4-semialdehyde + Orthophosphate + NADP+ <=> 4-Phospho-L-aspartate + NADPH + H+ (R02291, EC 1.2.1.11). Catalysed by aspartate-semialdehyde dehydrogenase: asd (PhaeoP97_00135).
Step 3: L-Aspartate 4-semialdehyde <=> (2S,4S)-4-Hydroxy-2,3,4,5-tetrahydrodipicolinate. L-Aspartate 4-semialdehyde + Pyruvate <=> (2S,4S)-4-Hydroxy-2,3,4,5-tetrahydrodipicolinate + H2O (R10147, EC 4.3.3.7). Catalysed by 4-hydroxy-tetrahydrodipicolinate synthase: dapA (PhaeoP97_00612), PhaeoP97_03806.
Step 4: (2S,4S)-4-Hydroxy-2,3,4,5-tetrahydrodipicolinate <=> 2,3,4,5-Tetrahydrodipicolinate. 2,3,4,5-Tetrahydrodipicolinate + NAD+ + H2O <=> (2S,4S)-4-Hydroxy-2,3,4,5-tetrahydrodipicolinate + NADH + H+ (R04198, EC 1.17.1.8). Catalysed by 4-hydroxy-tetrahydrodipicolinate reductase: dapB (PhaeoP97_03198). Alternatively: 2,3,4,5-Tetrahydrodipicolinate + NADP+ + H2O <=> (2S,4S)-4-Hydroxy-2,3,4,5-tetrahydrodipicolinate + NADPH + H+ (R04199, EC 1.17.1.8). Catalysed by 4-hydroxy-tetrahydrodipicolinate reductase: dapB.
Step 5: 2,3,4,5-Tetrahydrodipicolinate <=> N-Succinyl-2-L-amino-6-oxoheptanedioate. Succinyl-CoA + 2,3,4,5-Tetrahydrodipicolinate + H2O <=> CoA + N-Succinyl-2-L-amino-6-oxoheptanedioate (R04365, EC 2.3.1.117). Catalysed by 2,3,4,5-tetrahydropyridine-2,6-dicarboxylate N-succinyltransferase: dapD (PhaeoP97_03537).
Step 6: N-Succinyl-2-L-amino-6-oxoheptanedioate <=> N-Succinyl-LL-2,6-diaminoheptanedioate. N-Succinyl-LL-2,6-diaminoheptanedioate + 2-Oxoglutarate <=> N-Succinyl-2-L-amino-6-oxoheptanedioate + L-Glutamate (R04475, EC 2.6.1.17). Catalysed by acetylornithine/N-succinyldiaminopimelate aminotransferase: argD (PhaeoP97_02294).
Step 7: N-Succinyl-LL-2,6-diaminoheptanedioate <=> LL-2,6-Diaminoheptanedioate. N-Succinyl-LL-2,6-diaminoheptanedioate + H2O <=> Succinate + LL-2,6-Diaminoheptanedioate (R02734, EC 3.5.1.18). Catalysed by succinyl-diaminopimelate desuccinylase: dapE (PhaeoP97_03548).
Step 8: LL-2,6-Diaminoheptanedioate <=> meso-2,6-Diaminoheptanedioate (R02735, EC 5.1.1.7). Catalysed by diaminopimelate epimerase: dapF (PhaeoP97_03294).
Step 9: meso-2,6-Diaminoheptanedioate <=> L-Lysine. meso-2,6-Diaminoheptanedioate <=> L-Lysine + CO2 (R00451, EC 4.1.1.20). Catalysed by diaminopimelate decarboxylase: PhaeoP97_01368, lysA (PhaeoP97_03009).

Cobalamin biosynthesis, cobyrinate a,c-diamide => cobalamin (module M00122, complete in this genome):
Step 1: Cob(II)yrinate a,c diamide <=> Adenosyl cobyrinate a,c diamide. 2 ATP + 2 Cob(II)yrinate a,c diamide + [Reduced NADPH---hemoprotein reductase] <=> 2 Triphosphate + 2 Adenosyl cobyrinate a,c diamide + [Oxidized NADPH---hemoprotein reductase] (R12184, EC 2.5.1.17). Catalysed by cob(I)alamin adenosyltransferase: PhaeoP97_00353; cob(I)alamin adenosyltransferase: cobO (PhaeoP97_00788).
Step 2: Adenosyl cobyrinate a,c diamide <=> Adenosyl cobyrinate hexaamide. Adenosyl cobyrinate a,c diamide + 4 L-Glutamine + 4 ATP + 4 H2O <=> Adenosyl cobyrinate hexaamide + 4 L-Glutamate + 4 Orthophosphate + 4 ADP (R05225, EC 6.3.5.10). Catalysed by adenosylcobyric acid synthase: cobQ (PhaeoP97_02272).
Step 3: Adenosyl cobyrinate hexaamide <=> Adenosyl cobinamide. ATP + Adenosyl cobyrinate hexaamide + (R)-1-Aminopropan-2-ol <=> ADP + Orthophosphate + Adenosyl cobinamide (R07302, EC 6.3.1.10). Catalysed by cobalamin biosynthesis protein CobC: PhaeoP97_00310; adenosylcobinamide-phosphate synthase: cobD (PhaeoP97_00309).
Step 4: Adenosyl cobinamide <=> Adenosyl cobinamide phosphate. Adenosyl cobinamide + ATP <=> Adenosyl cobinamide phosphate + ADP (R05221, EC 2.7.1.156). Catalysed by adenosylcobinamide kinase / adenosylcobinamide-phosphate guanylyltransferase: cobP (PhaeoP97_02610). Alternatively: Adenosyl cobinamide + GTP <=> Adenosyl cobinamide phosphate + GDP (R06558, EC 2.7.1.156). Catalysed by adenosylcobinamide kinase / adenosylcobinamide-phosphate guanylyltransferase: cobP.
Alternative to steps 3-4: Adenosyl cobyrinate hexaamide <=> Adenosyl cobinamide phosphate. Adenosyl cobyrinate hexaamide + D-1-Aminopropan-2-ol O-phosphate + ATP <=> Adenosyl cobinamide phosphate + ADP + Orthophosphate (R06529, EC 6.3.1.10). Catalysed by cobalamin biosynthesis protein CobC: PhaeoP97_00310; adenosylcobinamide-phosphate synthase: cobD.
Step 5: Adenosyl cobinamide phosphate <=> Adenosine-GDP-cobinamide. Adenosyl cobinamide phosphate + GTP <=> Adenosine-GDP-cobinamide + Diphosphate (R05222, EC 2.7.7.62). Catalysed by adenosylcobinamide kinase / adenosylcobinamide-phosphate guanylyltransferase: cobP.
Step 6: New starting compound: Dimethylbenzimidazole <=> N1-(5-Phospho-alpha-D-ribosyl)-5,6-dimethylbenzimidazole. Nicotinate D-ribonucleotide + Dimethylbenzimidazole <=> Nicotinate + N1-(5-Phospho-alpha-D-ribosyl)-5,6-dimethylbenzimidazole + H+ (R04148, EC 2.4.2.21). Catalysed by nicotinate-nucleotide--dimethylbenzimidazole phosphoribosyltransferase: cobT1 (PhaeoP97_02434).
Step 7: N1-(5-Phospho-alpha-D-ribosyl)-5,6-dimethylbenzimidazole <=> alpha-Ribazole. N1-(5-Phospho-alpha-D-ribosyl)-5,6-dimethylbenzimidazole + H2O <=> alpha-Ribazole + Orthophosphate (R04594, EC 3.1.3.73). Catalysed by alpha-ribazole phosphatase: PhaeoP97_02611.
Step 8: Adenosine-GDP-cobinamide + alpha-Ribazole <=> Cobamide coenzyme. Cobamide coenzyme + GMP <=> Adenosine-GDP-cobinamide + alpha-Ribazole (R05223, EC 2.7.8.26). Catalysed by adenosylcobinamide-GDP ribazoletransferase: PhaeoP97_02435.

Pimeloyl-ACP biosynthesis, BioC-BioH pathway, malonyl-ACP => pimeloyl-ACP (module M00572, complete in this genome):
Step 1: Malonyl-[acyl-carrier protein] <=> Malonyl-[acp] methyl ester. S-Adenosyl-L-methionine + Malonyl-[acyl-carrier protein] <=> S-Adenosyl-L-homocysteine + Malonyl-[acp] methyl ester (R09543, EC 2.1.1.197). Catalysed by malonyl-CoA O-methyltransferase: bioC (PhaeoP97_00882).
Step 2: Malonyl-[acp] methyl ester <=> 3-Ketoglutaryl-[acp] methyl ester. Malonyl-[acp] methyl ester + Malonyl-[acyl-carrier protein] <=> 3-Ketoglutaryl-[acp] methyl ester + CO2 + Acyl-carrier protein (R10115, EC 2.3.1.179, 2.3.1.41). Catalysed by 3-oxoacyl-[acyl-carrier-protein] synthase I: fabB; 3-oxoacyl-[acyl-carrier-protein] synthase II: fabF2.
Step 3: 3-Ketoglutaryl-[acp] methyl ester <=> 3-Hydroxyglutaryl-[acp] methyl ester. 3-Ketoglutaryl-[acp] methyl ester + NADPH + H+ <=> 3-Hydroxyglutaryl-[acp] methyl ester + NADP+ (R10116, EC 1.1.1.100). Catalysed by 3-oxoacyl-[acyl-carrier protein] reductase: PhaeoP97_00084, PhaeoP97_01037, fabG.
Step 4: 3-Hydroxyglutaryl-[acp] methyl ester <=> Enoylglutaryl-[acp] methyl ester. 3-Hydroxyglutaryl-[acp] methyl ester <=> Enoylglutaryl-[acp] methyl ester + H2O (R10117, EC 4.2.1.59). Catalysed by 3-hydroxyacyl-[acyl-carrier-protein] dehydratase: fabZ.
Step 5: Enoylglutaryl-[acp] methyl ester <=> Glutaryl-[acp] methyl ester. Enoylglutaryl-[acp] methyl ester + NADPH + H+ <=> Glutaryl-[acp] methyl ester + NADP+ (R10118, EC 1.3.1.10). Catalysed by enoyl-[acyl-carrier protein] reductase I: fabI2, fabI1.
Step 6: Glutaryl-[acp] methyl ester <=> 3-Ketopimeloyl-[acp] methyl ester. Glutaryl-[acp] methyl ester + Malonyl-[acyl-carrier protein] <=> 3-Ketopimeloyl-[acp] methyl ester + CO2 + Acyl-carrier protein (R10119, EC 2.3.1.179, 2.3.1.41). Catalysed by 3-oxoacyl-[acyl-carrier-protein] synthase I: fabB; 3-oxoacyl-[acyl-carrier-protein] synthase II: fabF2.
Step 7: 3-Ketopimeloyl-[acp] methyl ester <=> 3-Hydroxypimeloyl-[acp] methyl ester. 3-Ketopimeloyl-[acp] methyl ester + NADPH + H+ <=> 3-Hydroxypimeloyl-[acp] methyl ester + NADP+ (R10120, EC 1.1.1.100). Catalysed by 3-oxoacyl-[acyl-carrier protein] reductase: PhaeoP97_00084, PhaeoP97_01037, fabG.
Step 8: 3-Hydroxypimeloyl-[acp] methyl ester <=> Enoylpimeloyl-[acp] methyl ester. 3-Hydroxypimeloyl-[acp] methyl ester <=> Enoylpimeloyl-[acp] methyl ester + H2O (R10121, EC 4.2.1.59). Catalysed by 3-hydroxyacyl-[acyl-carrier-protein] dehydratase: fabZ.
Step 9: Enoylpimeloyl-[acp] methyl ester <=> Pimeloyl-[acyl-carrier protein] methyl ester. Enoylpimeloyl-[acp] methyl ester + NADPH + H+ <=> Pimeloyl-[acyl-carrier protein] methyl ester + NADP+ (R10122, EC 1.3.1.10). Catalysed by enoyl-[acyl-carrier protein] reductase I: fabI2, fabI1.
Step 10: Pimeloyl-[acyl-carrier protein] methyl ester <=> Pimeloyl-[acyl-carrier protein]. Pimeloyl-[acyl-carrier protein] methyl ester + H2O <=> Pimeloyl-[acyl-carrier protein] + Methanol (R09725, EC 3.1.1.85). Catalysed by pimeloyl-[acyl-carrier protein] methyl ester esterase: PhaeoP97_00881.

C5 isoprenoid biosynthesis, non-mevalonate pathway (module M00096, complete in this genome):
Step 1: D-Glyceraldehyde 3-phosphate + Pyruvate <=> 1-Deoxy-D-xylulose 5-phosphate. Pyruvate + D-Glyceraldehyde 3-phosphate <=> 1-Deoxy-D-xylulose 5-phosphate + CO2 (R05636, EC 2.2.1.7). Catalysed by 1-deoxy-D-xylulose-5-phosphate synthase: dxs_1 (PhaeoP97_03318).
Step 2: 1-Deoxy-D-xylulose 5-phosphate <=> 2-C-Methyl-D-erythritol 4-phosphate. 2-C-Methyl-D-erythritol 4-phosphate + NADP+ <=> 1-Deoxy-D-xylulose 5-phosphate + NADPH + H+ (R05688, EC 1.1.1.267). Catalysed by 1-deoxy-D-xylulose-5-phosphate reductoisomerase: dxr (PhaeoP97_01421).
Step 3: 2-C-Methyl-D-erythritol 4-phosphate <=> 4-(Cytidine 5'-diphospho)-2-C-methyl-D-erythritol. 2-C-Methyl-D-erythritol 4-phosphate + CTP <=> 4-(Cytidine 5'-diphospho)-2-C-methyl-D-erythritol + Diphosphate (R05633, EC 2.7.7.60). Catalysed by 2-C-methyl-D-erythritol 4-phosphate cytidylyltransferase / 2-C-methyl-D-erythritol 2,4-cyclodiphosphate synthase: ispDF (PhaeoP97_01473).
Step 4: 4-(Cytidine 5'-diphospho)-2-C-methyl-D-erythritol <=> 2-Phospho-4-(cytidine 5'-diphospho)-2-C-methyl-D-erythritol. 4-(Cytidine 5'-diphospho)-2-C-methyl-D-erythritol + ATP <=> 2-Phospho-4-(cytidine 5'-diphospho)-2-C-methyl-D-erythritol + ADP (R05634, EC 2.7.1.148). Catalysed by 4-diphosphocytidyl-2-C-methyl-D-erythritol kinase: PhaeoP97_03025.
Step 5: 2-Phospho-4-(cytidine 5'-diphospho)-2-C-methyl-D-erythritol <=> 2-C-Methyl-D-erythritol 2,4-cyclodiphosphate. 2-Phospho-4-(cytidine 5'-diphospho)-2-C-methyl-D-erythritol <=> 2-C-Methyl-D-erythritol 2,4-cyclodiphosphate + CMP (R05637, EC 4.6.1.12). Catalysed by 2-C-methyl-D-erythritol 4-phosphate cytidylyltransferase / 2-C-methyl-D-erythritol 2,4-cyclodiphosphate synthase: ispDF.
Step 6: 2-C-Methyl-D-erythritol 2,4-cyclodiphosphate <=> 1-Hydroxy-2-methyl-2-butenyl 4-diphosphate. 2-C-Methyl-D-erythritol 2,4-cyclodiphosphate + 2 Reduced ferredoxin <=> 1-Hydroxy-2-methyl-2-butenyl 4-diphosphate + H2O + 2 Oxidized ferredoxin (R08689, EC 1.17.7.1). Catalysed by (E)-4-hydroxy-3-methylbut-2-enyl-diphosphate synthase: ispG (PhaeoP97_02034). Alternatively: 1-Hydroxy-2-methyl-2-butenyl 4-diphosphate + H2O + Oxidized flavodoxin <=> 2-C-Methyl-D-erythritol 2,4-cyclodiphosphate + Reduced flavodoxin (R10859, EC 1.17.7.3). Catalysed by (E)-4-hydroxy-3-methylbut-2-enyl-diphosphate synthase: ispG.
Step 7: 1-Hydroxy-2-methyl-2-butenyl 4-diphosphate <=> Isopentenyl diphosphate. 1-Hydroxy-2-methyl-2-butenyl 4-diphosphate + 2 Reduced ferredoxin + 2 H+ <=> Isopentenyl diphosphate + 2 Oxidized ferredoxin + H2O (R05884, EC 1.17.7.4). Catalysed by 4-hydroxy-3-methylbut-2-en-1-yl diphosphate reductase: ispH (PhaeoP97_00324).
Step 8: Isopentenyl diphosphate <=> Dimethylallyl diphosphate (R01123, EC 5.3.3.2). Catalysed by isopentenyl-diphosphate Delta-isomerase: idi (PhaeoP97_00081).

Gluconeogenesis, oxaloacetate => fructose-6P (module M00003, complete in this genome):
Step 1: Oxaloacetate <=> Phosphoenolpyruvate. ATP + Oxaloacetate <=> ADP + Phosphoenolpyruvate + CO2 (R00341, EC 4.1.1.49). Catalysed by phosphoenolpyruvate carboxykinase (ATP): pckA (PhaeoP97_00341).
Step 2: Phosphoenolpyruvate <=> 2-Phospho-D-glycerate. 2-Phospho-D-glycerate <=> Phosphoenolpyruvate + H2O (R00658, EC 4.2.1.11). Catalysed by enolase 1/2/3: eno (PhaeoP97_01138).
Step 3: 2-Phospho-D-glycerate <=> 3-Phospho-D-glycerate (R01518, EC 5.4.2.12). Catalysed by 2,3-bisphosphoglycerate-independent phosphoglycerate mutase: gpmI (PhaeoP97_03082).
Step 4: 3-Phospho-D-glycerate <=> 3-Phospho-D-glyceroyl phosphate. ATP + 3-Phospho-D-glycerate <=> ADP + 3-Phospho-D-glyceroyl phosphate (R01512, EC 2.7.2.3). Catalysed by phosphoglycerate kinase: pgk (PhaeoP97_01774).
Step 5: 3-Phospho-D-glyceroyl phosphate <=> D-Glyceraldehyde 3-phosphate. D-Glyceraldehyde 3-phosphate + Orthophosphate + NAD+ <=> 3-Phospho-D-glyceroyl phosphate + NADH + H+ (R01061, EC 1.2.1.12). Catalysed by glyceraldehyde 3-phosphate dehydrogenase (phosphorylating): gap (PhaeoP97_00763), gapB (PhaeoP97_01728), gapA (PhaeoP97_02802).
Step 6: D-Glyceraldehyde 3-phosphate <=> Glycerone phosphate (R01015, EC 5.3.1.1). Catalysed by triosephosphate isomerase (TIM): tpiA (PhaeoP97_02061).
Step 7: Glycerone phosphate + D-Glyceraldehyde 3-phosphate <=> D-Fructose 1,6-bisphosphate. D-Fructose 1,6-bisphosphate <=> Glycerone phosphate + D-Glyceraldehyde 3-phosphate (R01068, EC 4.1.2.13). Catalysed by fructose-bisphosphate aldolase, class I: fda (PhaeoP97_02259); fructose-bisphosphate aldolase, class II: PhaeoP97_02470.
Step 8: D-Fructose 1,6-bisphosphate <=> D-Fructose 6-phosphate. D-Fructose 1,6-bisphosphate + H2O <=> D-Fructose 6-phosphate + Orthophosphate (R00762, EC 3.1.3.11). Catalysed by fructose-1,6-bisphosphatase II / sedoheptulose-1,7-bisphosphatase: glpX (PhaeoP97_00828).

PreQ1 biosynthesis, GTP => 7-Aminomethyl-7-deazaguanine (module M00988, complete in this genome):
Step 1: GTP <=> Formamidopyrimidine nucleoside triphosphate. GTP + H2O <=> Formamidopyrimidine nucleoside triphosphate (R00428, EC 3.5.4.16). Catalysed by GTP cyclohydrolase IB: PhaeoP97_02223.
Step 2: Formamidopyrimidine nucleoside triphosphate <=> 2,5-Diaminopyrimidine nucleoside triphosphate. Formamidopyrimidine nucleoside triphosphate + H2O <=> 2,5-Diaminopyrimidine nucleoside triphosphate + Formate (R05046, EC 3.5.4.16). Catalysed by GTP cyclohydrolase IB: PhaeoP97_02223.
Step 3: 2,5-Diaminopyrimidine nucleoside triphosphate <=> 2,5-Diamino-6-(5'-triphosphoryl-3',4'-trihydroxy-2'-oxopentyl)-amino-4-oxopyrimidine (R05048, EC 3.5.4.16). Catalysed by GTP cyclohydrolase IB: PhaeoP97_02223.
Step 4: 2,5-Diamino-6-(5'-triphosphoryl-3',4'-trihydroxy-2'-oxopentyl)-amino-4-oxopyrimidine <=> 7,8-Dihydroneopterin 3'-triphosphate. 7,8-Dihydroneopterin 3'-triphosphate + H2O <=> 2,5-Diamino-6-(5'-triphosphoryl-3',4'-trihydroxy-2'-oxopentyl)-amino-4-oxopyrimidine (R04639, EC 3.5.4.16). Catalysed by GTP cyclohydrolase IB: PhaeoP97_02223.
Step 5: 7,8-Dihydroneopterin 3'-triphosphate <=> 6-Carboxy-5,6,7,8-tetrahydropterin. 7,8-Dihydroneopterin 3'-triphosphate + H2O <=> 6-Carboxy-5,6,7,8-tetrahydropterin + Acetaldehyde + Triphosphate (R09959, EC 4.1.2.50). Catalysed by 6-pyruvoyltetrahydropterin/6-carboxytetrahydropterin synthase: queD (PhaeoP97_02794).
Step 6: 6-Carboxy-5,6,7,8-tetrahydropterin <=> 7-Carboxy-7-carbaguanine. 6-Carboxy-5,6,7,8-tetrahydropterin <=> 7-Carboxy-7-carbaguanine + Ammonia (R10002, EC 4.3.99.3). Catalysed by 7-carboxy-7-deazaguanine synthase: queE (PhaeoP97_02793).
Step 7: 7-Carboxy-7-carbaguanine <=> 7-Cyano-7-carbaguanine. 2 ATP + Ammonia + 7-Carboxy-7-carbaguanine <=> 2 AMP + 2 Diphosphate + 7-Cyano-7-carbaguanine (R09978, EC 6.3.4.20). Catalysed by 7-cyano-7-deazaguanine synthase: queC (PhaeoP97_02795).
Step 8: 7-Cyano-7-carbaguanine <=> 7-Aminomethyl-7-carbaguanine. 7-Aminomethyl-7-carbaguanine + 2 NADP+ <=> 7-Cyano-7-carbaguanine + 2 NADPH + 2 H+ (R07605, EC 1.7.1.13). Catalysed by 7-cyano-7-deazaguanine reductase: queF (PhaeoP97_02792).

Shikimate pathway, phosphoenolpyruvate + erythrose-4P => chorismate (module M00022, complete in this genome):
Step 1: Phosphoenolpyruvate + D-Erythrose 4-phosphate <=> 2-Dehydro-3-deoxy-D-arabino-heptonate 7-phosphate. Phosphoenolpyruvate + D-Erythrose 4-phosphate + H2O <=> 2-Dehydro-3-deoxy-D-arabino-heptonate 7-phosphate + Orthophosphate (R01826, EC 2.5.1.54). Catalysed by 3-deoxy-7-phosphoheptulonate synthase: aroH (PhaeoP97_01597).
Step 2: 2-Dehydro-3-deoxy-D-arabino-heptonate 7-phosphate <=> 3-Dehydroquinate. 2-Dehydro-3-deoxy-D-arabino-heptonate 7-phosphate <=> 3-Dehydroquinate + Orthophosphate (R03083, EC 4.2.3.4). Catalysed by 3-dehydroquinate synthase: aroB (PhaeoP97_01407).
Step 3: 3-Dehydroquinate <=> 3-Dehydroshikimate. 3-Dehydroquinate <=> 3-Dehydroshikimate + H2O (R03084, EC 4.2.1.10). Catalysed by 3-dehydroquinate dehydratase II: aroQ (PhaeoP97_01571).
Step 4: 3-Dehydroshikimate <=> Shikimate. Shikimate + NADP+ <=> 3-Dehydroshikimate + NADPH + H+ (R02413, EC 1.1.1.25). Catalysed by shikimate dehydrogenase: aroE (PhaeoP97_03431).
Step 5: Shikimate <=> Shikimate 3-phosphate. ATP + Shikimate <=> ADP + Shikimate 3-phosphate (R02412, EC 2.7.1.71). Catalysed by shikimate kinase: aroK (PhaeoP97_01406).
Step 6: Shikimate 3-phosphate <=> 5-O-(1-Carboxyvinyl)-3-phosphoshikimate. Phosphoenolpyruvate + Shikimate 3-phosphate <=> Orthophosphate + 5-O-(1-Carboxyvinyl)-3-phosphoshikimate (R03460, EC 2.5.1.19). Catalysed by 3-phosphoshikimate 1-carboxyvinyltransferase: aroA (PhaeoP97_02873).
Step 7: 5-O-(1-Carboxyvinyl)-3-phosphoshikimate <=> Chorismate. 5-O-(1-Carboxyvinyl)-3-phosphoshikimate <=> Chorismate + Orthophosphate (R01714, EC 4.2.3.5). Catalysed by chorismate synthase: aroC (PhaeoP97_03307).

NAD biosynthesis, aspartate => quinolinate => NAD (module M00115, complete in this genome):
Step 1: L-Aspartate <=> Iminoaspartate. L-Aspartate + Oxygen <=> Iminoaspartate + Hydrogen peroxide (R00481, EC 1.4.3.16). Catalysed by L-aspartate oxidase: PhaeoP97_00732. Alternatively: L-Aspartate + NAD+ <=> Iminoaspartate + NADH + H+ (R07410, EC 1.4.1.21). Catalysed by aspartate dehydrogenase: PhaeoP97_03807. Alternatively: L-Aspartate + NADP+ <=> Iminoaspartate + NADPH + H+ (R07407, EC 1.4.1.21). Catalysed by aspartate dehydrogenase: PhaeoP97_03807.
Step 2: Iminoaspartate <=> Quinolinate. Quinolinate + 2 H2O + Orthophosphate <=> Iminoaspartate + Glycerone phosphate (R04292, EC 2.5.1.72). Catalysed by quinolinate synthase: nadA (PhaeoP97_00733).
Step 3: Quinolinate <=> Nicotinate D-ribonucleotide. Nicotinate D-ribonucleotide + Diphosphate + CO2 <=> Quinolinate + 5-Phospho-alpha-D-ribose 1-diphosphate (R03348, EC 2.4.2.19). Catalysed by nicotinate-nucleotide pyrophosphorylase (carboxylating): nadC (PhaeoP97_00731).
Step 4: Nicotinate D-ribonucleotide <=> Deamino-NAD+. ATP + Nicotinate D-ribonucleotide <=> Diphosphate + Deamino-NAD+ (R03005, EC 2.7.7.18). Catalysed by nicotinate-nucleotide adenylyltransferase: PhaeoP97_02571.
Step 5: Deamino-NAD+ <=> NAD+. ATP + Deamino-NAD+ + Ammonia <=> AMP + Diphosphate + NAD+ (R00189, EC 6.3.1.5). Catalysed by NAD+ synthase: nadE (PhaeoP97_02589).

UDP-MurNAc biosynthesis, Fru-6P => UDP-MurNAc (module M00995, complete in this genome):
Step 1: D-Fructose 6-phosphate <=> D-Glucosamine 6-phosphate. L-Glutamine + D-Fructose 6-phosphate <=> L-Glutamate + D-Glucosamine 6-phosphate (R00768, EC 2.6.1.16). Catalysed by glutamine---fructose-6-phosphate transaminase (isomerizing): PhaeoP97_00722, glmS (PhaeoP97_00994).
Step 2: D-Glucosamine 6-phosphate <=> alpha-D-Glucosamine 1-phosphate. alpha-D-Glucosamine 1-phosphate <=> D-Glucosamine 6-phosphate (R02060, EC 5.4.2.10). Catalysed by phosphoglucosamine mutase: glmM (PhaeoP97_02698).
Step 3: alpha-D-Glucosamine 1-phosphate <=> N-Acetyl-alpha-D-glucosamine 1-phosphate. Acetyl-CoA + alpha-D-Glucosamine 1-phosphate <=> CoA + N-Acetyl-alpha-D-glucosamine 1-phosphate (R05332, EC 2.3.1.157). Catalysed by bifunctional UDP-N-acetylglucosamine pyrophosphorylase / glucosamine-1-phosphate N-acetyltransferase: glmU (PhaeoP97_00995).
Step 4: N-Acetyl-alpha-D-glucosamine 1-phosphate <=> UDP-N-acetyl-alpha-D-glucosamine. UTP + N-Acetyl-alpha-D-glucosamine 1-phosphate <=> Diphosphate + UDP-N-acetyl-alpha-D-glucosamine (R00416, EC 2.7.7.23). Catalysed by bifunctional UDP-N-acetylglucosamine pyrophosphorylase / glucosamine-1-phosphate N-acetyltransferase: glmU.
Step 5: UDP-N-acetyl-alpha-D-glucosamine <=> UDP-N-acetyl-3-(1-carboxyvinyl)-D-glucosamine. Phosphoenolpyruvate + UDP-N-acetyl-alpha-D-glucosamine <=> UDP-N-acetyl-3-(1-carboxyvinyl)-D-glucosamine + Orthophosphate (R00660, EC 2.5.1.7). Catalysed by UDP-N-acetylglucosamine 1-carboxyvinyltransferase: murA (PhaeoP97_03119).
Step 6: UDP-N-acetyl-3-(1-carboxyvinyl)-D-glucosamine <=> UDP-N-acetylmuramate. UDP-N-acetylmuramate + NAD+ <=> UDP-N-acetyl-3-(1-carboxyvinyl)-D-glucosamine + NADH + H+ (R03191, EC 1.3.1.98). Catalysed by UDP-N-acetylmuramate dehydrogenase: murB (PhaeoP97_00933). Alternatively: UDP-N-acetylmuramate + NADP+ <=> UDP-N-acetyl-3-(1-carboxyvinyl)-D-glucosamine + NADPH + H+ (R03192, EC 1.3.1.98). Catalysed by UDP-N-acetylmuramate dehydrogenase: murB.

Tryptophan biosynthesis, chorismate => tryptophan (module M00023, complete in this genome):
Step 1: Chorismate <=> Anthranilate. Chorismate + Ammonia <=> Anthranilate + Pyruvate + H2O (R00985, EC 4.1.3.27). Catalysed by anthranilate synthase component I: trpE (PhaeoP97_01693); anthranilate synthase component II: trpG (PhaeoP97_01695). Alternatively: Chorismate + L-Glutamine <=> Anthranilate + Pyruvate + L-Glutamate (R00986, EC 4.1.3.27). Catalysed by anthranilate synthase component I: trpE; anthranilate synthase component II: trpG.
Step 2: Anthranilate <=> N-(5-Phospho-D-ribosyl)anthranilate. N-(5-Phospho-D-ribosyl)anthranilate + Diphosphate <=> Anthranilate + 5-Phospho-alpha-D-ribose 1-diphosphate (R01073, EC 2.4.2.18). Catalysed by anthranilate phosphoribosyltransferase: trpD (PhaeoP97_01696).
Step 3: N-(5-Phospho-D-ribosyl)anthranilate <=> 1-(2-Carboxyphenylamino)-1-deoxy-D-ribulose 5-phosphate (R03509, EC 5.3.1.24). Catalysed by phosphoribosylanthranilate isomerase: trpF (PhaeoP97_02867).
Step 4: 1-(2-Carboxyphenylamino)-1-deoxy-D-ribulose 5-phosphate <=> Indoleglycerol phosphate. 1-(2-Carboxyphenylamino)-1-deoxy-D-ribulose 5-phosphate <=> Indoleglycerol phosphate + CO2 + H2O (R03508, EC 4.1.1.48). Catalysed by indole-3-glycerol phosphate synthase: trpC (PhaeoP97_01698).
Step 5: Indoleglycerol phosphate <=> L-Tryptophan. L-Serine + Indoleglycerol phosphate <=> L-Tryptophan + D-Glyceraldehyde 3-phosphate + H2O (R02722, EC 4.2.1.20). Catalysed by tryptophan synthase alpha chain: trpA (PhaeoP97_02860); tryptophan synthase beta chain: trpB (PhaeoP97_02866).

Ornithine biosynthesis, glutamate => ornithine (module M00028, complete in this genome):
Step 1: L-Glutamate <=> N-Acetyl-L-glutamate. Acetyl-CoA + L-Glutamate <=> CoA + N-Acetyl-L-glutamate (R00259, EC 2.3.1.1). Catalysed by glutamate N-acetyltransferase / amino-acid N-acetyltransferase: argJ (PhaeoP97_03489).
Step 2: N-Acetyl-L-glutamate <=> N-Acetyl-L-glutamate 5-phosphate. ATP + N-Acetyl-L-glutamate <=> ADP + N-Acetyl-L-glutamate 5-phosphate (R02649, EC 2.7.2.8). Catalysed by acetylglutamate kinase: PhaeoP97_00431.
Step 3: N-Acetyl-L-glutamate 5-phosphate <=> N-Acetyl-L-glutamate 5-semialdehyde. N-Acetyl-L-glutamate 5-semialdehyde + Orthophosphate + NADP+ <=> N-Acetyl-L-glutamate 5-phosphate + NADPH + H+ (R03443, EC 1.2.1.38). Catalysed by N-acetyl-gamma-glutamyl-phosphate reductase: argC (PhaeoP97_01713).
Step 4: N-Acetyl-L-glutamate 5-semialdehyde <=> N-Acetylornithine. N-Acetylornithine + 2-Oxoglutarate <=> N-Acetyl-L-glutamate 5-semialdehyde + L-Glutamate (R02283, EC 2.6.1.11). Catalysed by acetylornithine/N-succinyldiaminopimelate aminotransferase: argD.
Step 5: N-Acetylornithine <=> L-Ornithine. N-Acetylornithine + H2O <=> Acetate + L-Ornithine (R00669, EC 3.5.1.16). Catalysed by acetylornithine deacetylase: argE2 (PhaeoP97_00985), argE1_1 (PhaeoP97_02537), argE1_2 (PhaeoP97_02564). Alternatively: N-Acetylornithine + L-Glutamate <=> L-Ornithine + N-Acetyl-L-glutamate (R02282, EC 2.3.1.35). Catalysed by glutamate N-acetyltransferase / amino-acid N-acetyltransferase: argJ.

Pyrimidine degradation, uracil => beta-alanine, thymine => 3-aminoisobutanoate (module M00046, complete in this genome):
Step 1: Uracil <=> 5,6-Dihydrouracil. 5,6-Dihydrouracil + NAD+ <=> Uracil + NADH + H+ (R00977, EC 1.3.1.1). Catalysed by dihydropyrimidine dehydrogenase (NAD+) subunit PreT: PhaeoP97_01279; dihydropyrimidine dehydrogenase (NAD+) subunit PreA: PhaeoP97_01280.
Step 2: 5,6-Dihydrouracil <=> 3-Ureidopropionate. 5,6-Dihydrouracil + H2O <=> 3-Ureidopropionate (R02269, EC 3.5.2.2). Catalysed by dihydropyrimidinase: dht (PhaeoP97_01283).
Step 3: 3-Ureidopropionate <=> beta-Alanine. 3-Ureidopropionate + H2O <=> beta-Alanine + CO2 + Ammonia (R00905, EC 3.5.1.6). Catalysed by beta-ureidopropionase / N-carbamoyl-L-amino-acid hydrolase: amaB (PhaeoP97_01282).
Step 4: New starting compound: Thymine <=> (R)-5,6-Dihydrothymine. (R)-5,6-Dihydrothymine + NAD+ <=> Thymine + NADH + H+ (R11026, EC 1.3.1.1). Catalysed by dihydropyrimidine dehydrogenase (NAD+) subunit PreT: PhaeoP97_01279; dihydropyrimidine dehydrogenase (NAD+) subunit PreA: PhaeoP97_01280.
Step 5: (R)-5,6-Dihydrothymine <=> (R)-3-Ureidoisobutyrate. (R)-5,6-Dihydrothymine + H2O <=> (R)-3-Ureidoisobutyrate (R03055, EC 3.5.2.2). Catalysed by dihydropyrimidinase: dht.
Step 6: (R)-3-Ureidoisobutyrate <=> (R)-3-Amino-2-methylpropanoate. (R)-3-Ureidoisobutyrate + H2O <=> (R)-3-Amino-2-methylpropanoate + CO2 + Ammonia (R04666, EC 3.5.1.6). Catalysed by beta-ureidopropionase / N-carbamoyl-L-amino-acid hydrolase: amaB.

Adenine ribonucleotide degradation, AMP => Urate (module M00958, complete in this genome):
Step 1: AMP <=> IMP. Reaction R00181. No gene is listed for this step.
Step 2: IMP <=> Inosine. IMP + H2O <=> Inosine + Orthophosphate (R01126, EC 3.1.3.5). Catalysed by 5'/3'-nucleotidase: surE (PhaeoP97_01049); 5'-nucleotidase / UDP-sugar diphosphatase: PhaeoP97_01213.
Step 3: From the substrate of step 1: AMP <=> Adenosine. AMP + H2O <=> Adenosine + Orthophosphate (R00183, EC 3.1.3.5). Catalysed by 5'/3'-nucleotidase: surE; 5'-nucleotidase / UDP-sugar diphosphatase: PhaeoP97_01213.
Step 4: Adenosine <=> Inosine. Adenosine + H2O <=> Inosine + Ammonia (R01560, EC 3.5.4.4). Catalysed by purine-nucleoside/S-methyl-5'-thioadenosine phosphorylase / adenosine deaminase: PhaeoP97_02346.
Step 5: Inosine <=> Hypoxanthine. Inosine + Orthophosphate <=> Hypoxanthine + alpha-D-Ribose 1-phosphate (R01863, EC 2.4.2.1). Catalysed by purine-nucleoside phosphorylase: deoD (PhaeoP97_02973); purine-nucleoside/S-methyl-5'-thioadenosine phosphorylase / adenosine deaminase: PhaeoP97_02346.
Step 6: Hypoxanthine <=> Xanthine. Hypoxanthine + NAD+ + H2O <=> Xanthine + NADH + H+ (R01768, EC 1.17.1.4). Catalysed by xanthine dehydrogenase small subunit: xdhA (PhaeoP97_00693); xanthine dehydrogenase large subunit: xdhB (PhaeoP97_00692).
Step 7: Xanthine <=> Urate. Xanthine + NAD+ + H2O <=> Urate + NADH + H+ (R02103, EC 1.17.1.4). Catalysed by xanthine dehydrogenase small subunit: xdhA; xanthine dehydrogenase large subunit: xdhB.

Guanine ribonucleotide biosynthesis, IMP => GDP,GTP (module M00050, complete in this genome):
Step 1: IMP <=> Xanthosine 5'-phosphate. IMP + NAD+ + H2O <=> Xanthosine 5'-phosphate + NADH + H+ (R01130, EC 1.1.1.205). Catalysed by IMP dehydrogenase: guaB (PhaeoP97_01522).
Step 2: Xanthosine 5'-phosphate <=> GMP. ATP + Xanthosine 5'-phosphate + Ammonia <=> AMP + Diphosphate + GMP (R01230, EC 6.3.5.2). Catalysed by GMP synthase (glutamine-hydrolysing): guaA (PhaeoP97_01460). Alternatively: ATP + Xanthosine 5'-phosphate + L-Glutamine + H2O <=> AMP + Diphosphate + GMP + L-Glutamate (R01231, EC 6.3.5.2). Catalysed by GMP synthase (glutamine-hydrolysing): guaA.
Step 3: GMP <=> GDP. ATP + GMP <=> ADP + GDP (R00332, EC 2.7.4.8). Catalysed by guanylate kinase: gmk (PhaeoP97_01594).
Step 4: GDP <=> GTP. ATP + GDP <=> ADP + GTP (R00330, EC 2.7.4.6). Catalysed by nucleoside-diphosphate kinase: ndk (PhaeoP97_01974).

Pyrimidine ribonucleotide biosynthesis, UMP => UDP/UTP,CDP/CTP (module M00052, complete in this genome):
Step 1: UMP <=> UDP. ATP + UMP <=> ADP + UDP (R00158, EC 2.7.4.22). Catalysed by uridylate kinase: pyrH (PhaeoP97_01417).
Step 2: UDP <=> UTP. ATP + UDP <=> ADP + UTP (R00156, EC 2.7.4.6). Catalysed by nucleoside-diphosphate kinase: ndk.
Step 3: UTP <=> CTP. ATP + UTP + Ammonia <=> ADP + Orthophosphate + CTP (R00571, EC 6.3.4.2). Catalysed by CTP synthase: pyrG (PhaeoP97_02258). Alternatively: ATP + UTP + L-Glutamine + H2O <=> ADP + Orthophosphate + CTP + L-Glutamate (R00573, EC 6.3.4.2). Catalysed by CTP synthase: pyrG.
Step 4: CTP <=> CDP. ATP + CDP <=> ADP + CTP (R00570, EC 2.7.4.6). Catalysed by nucleoside-diphosphate kinase: ndk.

Histidine degradation, histidine => N-formiminoglutamate => glutamate (module M00045, complete in this genome):
Step 1: L-Histidine <=> Urocanate. L-Histidine <=> Urocanate + Ammonia (R01168, EC 4.3.1.3). Catalysed by histidine ammonia-lyase: PhaeoP97_03540.
Step 2: Urocanate <=> 4-Imidazolone-5-propanoate. 4-Imidazolone-5-propanoate <=> Urocanate + H2O (R02914, EC 4.2.1.49). Catalysed by urocanate hydratase: hutU (PhaeoP97_03538).
Step 3: 4-Imidazolone-5-propanoate <=> N-Formimino-L-glutamate. 4-Imidazolone-5-propanoate + H2O <=> N-Formimino-L-glutamate (R02288, EC 3.5.2.7). Catalysed by imidazolonepropionase: hutI (PhaeoP97_03541).
Step 4: N-Formimino-L-glutamate <=> N-Formyl-L-glutamate. N-Formimino-L-glutamate + H2O <=> N-Formyl-L-glutamate + Ammonia (R02286, EC 3.5.3.13). Catalysed by formimidoylglutamate deiminase: PhaeoP97_02196.
Step 5: N-Formyl-L-glutamate <=> L-Glutamate. N-Formyl-L-glutamate + H2O <=> Formate + L-Glutamate (R00525, EC 3.5.1.68). Catalysed by N-formylglutamate deformylase: hutG_1 (PhaeoP97_02195), hutG_2 (PhaeoP97_03539).

Pentose phosphate pathway, non-oxidative phase, fructose-6P => ribose-5P (module M00007, complete in this genome):
Step 1: D-Fructose 6-phosphate + D-Glyceraldehyde 3-phosphate <=> D-Erythrose 4-phosphate + D-Xylulose 5-phosphate (R01067, EC 2.2.1.1). Catalysed by transketolase: tktA_1 (PhaeoP97_01725), tktA_2 (PhaeoP97_03854), dxs_2 (PhaeoP97_03855).
Step 2: D-Erythrose 4-phosphate + D-Fructose 6-phosphate <=> Sedoheptulose 7-phosphate + D-Glyceraldehyde 3-phosphate. Sedoheptulose 7-phosphate + D-Glyceraldehyde 3-phosphate <=> D-Erythrose 4-phosphate + D-Fructose 6-phosphate (R08575, EC 2.2.1.2). Catalysed by transaldolase: tal (PhaeoP97_02778).
Step 3: Sedoheptulose 7-phosphate + D-Glyceraldehyde 3-phosphate <=> D-Ribose 5-phosphate + D-Xylulose 5-phosphate (R01641, EC 2.2.1.1). Catalysed by transketolase: tktA_1, tktA_2, dxs_2.
Step 4: D-Xylulose 5-phosphate <=> D-Ribulose 5-phosphate. D-Ribulose 5-phosphate <=> D-Xylulose 5-phosphate (R01529, EC 5.1.3.1). Catalysed by ribulose-phosphate 3-epimerase: rpe (PhaeoP97_02939).
Step 5: D-Ribulose 5-phosphate <=> D-Ribose 5-phosphate. D-Ribose 5-phosphate <=> D-Ribulose 5-phosphate (R01056, EC 5.3.1.6). Catalysed by ribose 5-phosphate isomerase A: rpiA (PhaeoP97_02245); ribose 5-phosphate isomerase B: rpiB (PhaeoP97_01045).

Coenzyme A biosynthesis, pantothenate => CoA (module M00120, complete in this genome):
Step 1: Pantothenate <=> D-4'-Phosphopantothenate. ATP + Pantothenate <=> ADP + D-4'-Phosphopantothenate (R03018, EC 2.7.1.33). Catalysed by type III pantothenate kinase: coaX (PhaeoP97_01028).
Step 2: D-4'-Phosphopantothenate <=> (R)-4'-Phosphopantothenoyl-L-cysteine. CTP + D-4'-Phosphopantothenate + L-Cysteine <=> CMP + Diphosphate + (R)-4'-Phosphopantothenoyl-L-cysteine (R04231, EC 6.3.2.5). Catalysed by phosphopantothenoylcysteine decarboxylase / phosphopantothenate---cysteine ligase: coaBC (PhaeoP97_02607).
Step 3: (R)-4'-Phosphopantothenoyl-L-cysteine <=> Pantetheine 4'-phosphate. (R)-4'-Phosphopantothenoyl-L-cysteine <=> Pantetheine 4'-phosphate + CO2 (R03269, EC 4.1.1.36). Catalysed by phosphopantothenoylcysteine decarboxylase / phosphopantothenate---cysteine ligase: coaBC.
Step 4: Pantetheine 4'-phosphate <=> Dephospho-CoA. ATP + Pantetheine 4'-phosphate <=> Diphosphate + Dephospho-CoA (R03035, EC 2.7.7.3). Catalysed by pantetheine-phosphate adenylyltransferase: coaA (PhaeoP97_01730).
Step 5: Dephospho-CoA <=> CoA. ATP + Dephospho-CoA <=> ADP + CoA (R00130, EC 2.7.1.24). Catalysed by dephospho-CoA kinase: coaE (PhaeoP97_03430).

Biotin biosynthesis, pimeloyl-ACP/CoA => biotin (module M00123, complete in this genome):
Step 1: Pimeloyl-[acyl-carrier protein] <=> 8-Amino-7-oxononanoate. Pimeloyl-[acyl-carrier protein] + L-Alanine <=> 8-Amino-7-oxononanoate + Acyl-carrier protein + CO2 (R10124, EC 2.3.1.47). Catalysed by 8-amino-7-oxononanoate synthase: bioF (PhaeoP97_00878).
Step 2: New starting compound: Pimeloyl-CoA <=> 8-Amino-7-oxononanoate. Pimeloyl-CoA + L-Alanine <=> 8-Amino-7-oxononanoate + CoA + CO2 (R03210, EC 2.3.1.47). Catalysed by 8-amino-7-oxononanoate synthase: bioF.
